Folate biosynthesis in an organism or community that the file does not name
Subsystem of acAMD-2_SEED_model (celawson87/reverseEcology), a genome-scale metabolic model of an organism or community that the file does not name. It holds 12 reactions and 7 genes.
The model file names no subsystems; reactions are grouped by the subsystem or pathway that their identifiers have in BiGG, VMH, KEGG or MetaCyc, so a group may be only a fragment of its pathway.

1. GTP 7,8-8,9-dihydrolase, EC 3.5.4.16
   H2O + GTP → Formamidopyrimidine nucleoside triphosphate  (cytosol_0)
   Genes: acAMD-2_CDS_562

2. Formamidopyrimidine nucleoside triphosphate 7,8-8,9-dihydrolase, EC 3.5.4.16
   H2O + Formamidopyrimidine nucleoside triphosphate ⇌ H+ + 2,5-Diaminopyrimidine nucleoside triphosphate + Formate  (cytosol_0)
   Genes: acAMD-2_CDS_562

3. GTP 7,8-8,9-dihydrolase, EC 6.-.-.-
   2,5-Diaminopyrimidine nucleoside triphosphate ⇌ 2,5-Diamino-6-(5'-triphosphoryl-3',4'-trihydroxy-2'-oxopentyl)- amino-4-oxopyrimidine  (cytosol_0)
   Genes: acAMD-2_CDS_562

4. 2-Amino-4-hydroxy-6-(erythro-1,2,3-trihydroxypropyl), EC 3.5.4.16
   2,5-Diamino-6-(5'-triphosphoryl-3',4'-trihydroxy-2'-oxopentyl)- amino-4-oxopyrimidine → H2O + 7,8-Dihydroneopterin 3'-triphosphate  (cytosol_0)
   Genes: acAMD-2_CDS_562

5. 2-Amino-4-hydroxy-6-(erythro-1,2,3-trihydroxypropyl), EC 3.1.3.1
   3 H2O + 7,8-Dihydroneopterin 3'-triphosphate → 3 H+ + 3 Phosphate + Dihydroneopterin  (cytosol_0)
   Genes: acAMD-2_CDS_554

6. 2-Amino-4-hydroxy-6-(D-erythro-1,2,3-trihydroxypropyl)-7,8-, EC 4.1.2.25
   Dihydroneopterin ⇌ 6-hydroxymethyl dihydropterin + Glycolaldehyde  (cytosol_0)
   Genes: acAMD-2_CDS_564

7. 2-Amino-4-hydroxy-6-hydroxymethyl-7,8-dihydropteridine:4-, EC 2.5.1.15
   6-hydroxymethyl dihydropterin + ABEE ⇌ Dihydropteroate + H2O  (cytosol_0)
   Genes: acAMD-2_CDS_563

8. 7,8-dihydropteroate:L-glutamate ligase (ADP-forming), EC 6.3.2.17
   Dihydropteroate + ATP + L-Glutamate → H+ + Dihydrofolate + Phosphate + ADP  (cytosol_0)
   Genes: acAMD-2_CDS_499 and acAMD-2_CDS_499

9. ATP:2-amino-4-hydroxy-6-hydroxymethyl-7,8-dihydropteridine, EC 2.7.6.3
   6-hydroxymethyl dihydropterin + ATP ⇌ AMP + 2-Amino-4-hydroxy-6-hydroxymethyl-7-8-dihydropteridinediphosphate  (cytosol_0)
   Genes: acAMD-2_CDS_565

10. 2-Amino-4-hydroxy-6-hydroxymethyl-7,8-dihydropteridine-, EC 2.5.1.15
   2-Amino-4-hydroxy-6-hydroxymethyl-7-8-dihydropteridinediphosphate + ABEE → Dihydropteroate + PPi  (cytosol_0)
   Genes: acAMD-2_CDS_563

11. chorismate:L-glutamine aminotransferase, EC 2.6.1.85
   L-Glutamine + Chorismate ⇌ ADC + L-Glutamate  (cytosol_0)
   Genes: acAMD-2_CDS_777 or acAMD-2_CDS_777

12. Tetrahydrofolate:L-glutamate gamma-ligase (ADP-forming), EC 6.3.2.17
   ATP + Tetrahydrofolate + L-Glutamate → H+ + Phosphate + THF-L-glutamate + ADP  (cytosol_0)
   Genes: acAMD-2_CDS_499 and acAMD-2_CDS_499

Genes: acAMD-2_CDS_562, acAMD-2_CDS_499, acAMD-2_CDS_563, acAMD-2_CDS_564, acAMD-2_CDS_565, acAMD-2_CDS_777, acAMD-2_CDS_554